Phenylalanine metabolism in an organism or community that the file does not name
Subsystem of 161_or_mb1_mdr_rdr_dp_mb2_lib_bz_fix (JorgeAEP/JorgeEspejel_MasterThesis), a genome-scale metabolic model of an organism or community that the file does not name. It holds 4 reactions and 7 genes.
The model file names no subsystems; reactions are grouped by the subsystem or pathway that their identifiers have in BiGG, VMH, KEGG or MetaCyc, so a group may be only a fragment of its pathway.

1. Phenethylamine oxidase, EC 1.4.3.21, 1.4.3.22, 1.4.3.4, 1.4.3.6
   H2O + O2 + Phenethylamine → Hydrogen peroxide + Ammonium + Phenylacetaldehyde  (cytosol)

2. Phenylacetyl-CoA oxygenase/reductase
   Hydrogen + O2 + Phenylacetyl-CoA → 1,2-Dihydroxy-1,2-dihydrophenylacetyl-CoA  (cytosol)
   Genes: JKJGDJ_01738 and JKJGDJ_01739 and JKJGDJ_01740

3. D Amino acid dehydrogenase  phe D
   FAD + H2O + D-phenylalanine → FADH2 + Ammonium + Phenylpyruvate  (cytosol)
   Genes: JKJGDJ_00354 or JKJGDJ_03037

4. Phenylpyruvate:oxygen oxidoreductase (hydroxylating,decarboxylating), EC 1.13.11.27
   O2 + Phenylpyruvate → 2-Hydroxyphenylacetate + CO2  (cytosol)
   Genes: JKJGDJ_01357 or JKJGDJ_03784